One subsystem of BPE_RA3 (Devlin-Moyer/macaw), a genome-scale metabolic model of an organism or community that the file does not name: 20 reactions and 15 genes.

reaction | equation | compartment | EC | gene rule | PMID
5-aminolevulinate hydro-lyase (adding 5-aminolevulinate and cyclizing; porphobilinogen-forming) | 2 5-Aminolevulinate ⇌ 2 H2O + Porphobilinogen | system | 4.2.1.24 | BP3648 | -
porphobilinogen:(4-[2-carboxyethyl]-3-[carboxymethyl]pyrrol-2-yl)methyltransferase (hydrolysing); | H2O + 4 Porphobilinogen ⇌ 4 Ammonia + Hydroxymethylbilane | system | 2.5.1.61 | BP2537 | -
Hydroxymethylbilane hydro-lyase(cyclizing) | Hydroxymethylbilane ⇌ H2O + Uroporphyrinogen III | system | 4.2.1.75 | BP2536 | -
S-adenosyl-L-methionine:uroporphyrin-III C-methyltransferase | 2 S-Adenosyl-L-methionine + Uroporphyrinogen III ⇌ 2 S-Adenosyl-L-homocysteine + Precorrin 2 | system | 2.1.1.107 | BP1055 or BP2535 or BP2536 | -
S-Adenosyl-L-methionine:uroporphyrin-III C-methyltransferase | NAD+ + Precorrin 2 ⇌ NADH + H+ + Sirohydrochlorin | system | 1.3.1.76 | BP1055 | -
S-Adenosyl-L-methionine:uroporphyrin-III C-methyltransferase | 2 H+ + Siroheme ⇌ Sirohydrochlorin + Fe2+ | system | 4.99.1.4 | BP1055 | -
Fe(II):oxygen oxidoreductase; | Oxygen + 4 H+ + 4 Fe2+ → 2 H2O + 4 Fe3+ | system | 1.16.3.1 | BP0546 | -
protoheme ferro-lyase (protoporphyrin-forming) | Protoporphyrin + Fe2+ ⇌ Heme + 2 H+ | system | 4.99.1.1 | BP2503 | -
protoheme IX farnesyltransferase | H2O + Heme + trans,trans-Farnesyl diphosphate ⇌ Diphosphate + Heme O | system | 2.5.1.- | BP3735 | -
rxn05121 | Heme O ⇌ Heme A | system | - | BP3736 | -
Fe-coproporphyrin-III ferro-lyase (coproporphyrin-III-forming) | 2 H+ + Fe-coproporphyrin III ⇌ Coproporphyrin III + Fe2+ | system | 4.99.1.9 | BP2503 | -
Uroporphyrinogen-III carboxy-lyase | Uroporphyrinogen III ⇌ 4 CO2 + Coproporphyrinogen III | system | 4.1.1.37 | BP3291 | -
Coproporphyrinogen:oxygen oxidoreductase(decarboxylating) | Oxygen + Coproporphyrinogen III ⇌ 2 H2O + 2 CO2 + Protoporphyrinogen IX | system | 1.3.3.3 | BP2310 | -
ATP:cob(I)alamin Co-beta-adenosyltransferase | ATP + Cob(I)alamin ⇌ Cobamide coenzyme + Triphosphate | system | 2.5.1.17 | BP3090 | -
ATP:cob(I)yrinic acid-a,c-diamide Cobeta-adenosyltransferase | ATP + Cob(I)yrinate a,c diamide ⇌ Triphosphate + Adenosyl cobyrinate a,c diamide | system | 2.5.1.17 | BP3090 | -
(S)-4-Amino-5-oxopentanoate 4,5-aminomutase | 5-Aminolevulinate ⇌ (S)-4-Amino-5-oxopentanoate | system | 5.4.3.8 | BP0315 | -
L-glutamate-semialdehyde: NADP+ oxidoreductase(L-glutamyl-tRNA(Glu)-forming) | NADPH + H+ + L-Glutamyl-tRNA(Glu) ⇌ NADP+ + tRNA(Glu) + (S)-4-Amino-5-oxopentanoate | system | 1.2.1.70 | BP0677 | -
L-glutamate:tRNA(Glu) ligase (AMP-forming) | ATP + L-Glutamate + tRNA(Glu) ⇌ Diphosphate + AMP + L-Glutamyl-tRNA(Glu) | system | 6.1.1.17, 6.1.1.24 | BP2978 | -
Uroporphyrinogen I carboxy-lyase | Uroporphyrinogen I ⇌ 4 CO2 + Coproporphyrinogen I | system | 4.1.1.37 | BP3291 | -
ATP:cobinamide Cobeta-adenosyltransferase | ATP + Cobinamide → Triphosphate + Adenosyl cobinamide | system | 2.5.1.17 | BP3090 | -

Subsystem: Porphyrin and chlorophyll metabolism